Cysteine and methionine metabolism in Homo sapiens
Subsystem of HeartModel (BonnieDougherty/Cardiotoxicity), a genome-scale metabolic model of Homo sapiens. It holds 29 reactions and 36 genes.

- cystine + 2 GSH <-> 2 cysteine + GSSG in the cytosol. RCR10549, no gene assigned.
- cystine + H+ + NADPH <-> 2 cysteine + NADP+ in the cytosol. RCR11487 (EC 1.8.1.9), encoded by TXNRD2 or TXNRD1 or ATG9B or TXNRD3 or TXNRD3.
- 3-mercaptolactate + cysteine + NAD+ -> 3-mercaptolactate-cysteine-disulfide + H+ + NADH in the cytosol. RCR11503, no gene assigned.
- AKG + cysteine <-> glutamate + mercaptopyruvate in the cytosol. RCR14395 (EC 2.6.1.1, 2.6.1.3), encoded by GOT1 or GOT2.
- 4-methylthio-2-oxobutanoic acid + glutamate -> AKG + methionine in the cytosol. RCR10335 (EC 2.6.1.5), encoded by TAT.
- 3-sulfopyruvate + glutamate <-> AKG + L-cysteate in the cytosol. RCR11498 (EC 2.6.1.1, 2.6.1.3), encoded by GOT1 or GOT2.
- 3-sulfinoalanine + AKG -> 3-sulfinylpyruvic acid + glutamate in the cytosol. RCR11646 (EC 2.6.1.1), encoded by GOT1.
- 3-sulfinylpyruvic acid + H2O -> pyruvate + sulfite in the cytosol. RCR11645, no gene assigned.
- H2O + methionine + O2 -> 4-methylthio-2-oxobutanoic acid + H2O2 + NH3 in the cytosol. RCR10334 (EC 1.4.3.2), encoded by IL4I1.
- ATP + H2O + methionine -> Pi + PPi + SAM in the cytosol. RCR10545 (EC 2.5.1.6), encoded by MAT2A or MAT2B or MAT1A.
- 3-mercaptolactate + NAD+ <-> H+ + mercaptopyruvate + NADH in the cytosol. RCR14406 (EC 1.1.1.27), encoded by LDHB or LDHC or UEVLD or LDHAL6B or LDHAL6A. PMID 7054184.
- H2O + PAP -> AMP + Pi in the cytosol. RCR10597 (EC 3.1.3.7), encoded by BPNT1 or BPNT2. PMID 10224133.
- H2O + PAPS -> adenylyl sulfate + Pi in the cytosol. RCR10598 (EC 3.1.3.7), encoded by BPNT1 or BPNT2. PMID 10224133.
- (S)-3-sulfolactate + NAD+ <-> 3-sulfopyruvate + H+ + NADH in the cytosol. RCR11500 (EC 1.1.1.37), encoded by MDH1 or MDH1B.
- (S)-3-sulfolactate + NAD+ <-> 3-sulfopyruvate + H+ + NADH in the mitochondrion. RCR11501 (EC 1.1.1.37), encoded by MDH2.
- 3-sulfopyruvate + glutamate <-> AKG + L-cysteate in the mitochondrion. RCR11499 (EC 2.6.1.1, 2.6.1.3), encoded by GOT2.
- 3-sulfinylpyruvic acid + H2O -> pyruvate + sulfite in the mitochondrion. RCR11647, no gene assigned.
- H2O + O2 + sulfite -> H2O2 + sulfate in the mitochondrion. RCR11488 (EC 1.8.3.1), encoded by SUOX. PMID 12763039, 16475804, 17459792.
- dimethylglycine + SAH -> SAM + sarcosine in the cytosol. RCR11649 (EC 1.5.8.4), encoded by SARDH or DMGDH.
- H2O + SAH -> adenosine + homocysteine in the cytosol. RCR14393 (EC 3.3.1.1), encoded by AHCY or AHCYL1 or AHCYL2.
- homocysteine + serine -> H2O + L-cystathionine in the cytosol. RCR14394 (EC 4.2.1.22), encoded by CBS.
- H2O + L-cystathionine -> 2-oxobutyrate + cysteine + NH3 in the cytosol. RCR11486 (EC 4.4.1.1), encoded by CTH.
- 5-methyl-THF + homocysteine -> methionine + THF in the cytosol. RCR14396 (EC 2.1.1.13), encoded by MTR.
- SAM + THF -> 5-methyl-THF + SAH in the cytosol. RCR11648 (EC 2.1.1.8), encoded by HNMT.
- methylthioribose-1p -> S-methyl-5-thio-D-ribulose-1-phosphate in the cytosol. RCR14401 (EC 5.3.1.23), encoded by MRI1. PMID 2543672.
- S-methyl-5-thio-D-ribulose-1-phosphate -> 2,3-diketo-5-methylthiopentyl-1-phosphate + H2O in the cytosol. RCR11491 (EC 4.2.1.109), encoded by APIP. PMID 2543672.
- 2,3-diketo-5-methylthiopentyl-1-phosphate + H2O -> 1,2-dihydroxy-5-(methylthio)pent-1-en-3-one + Pi in the cytosol. RCR11492 (EC 3.1.3.77), encoded by ENOPH1.
- 1,2-dihydroxy-5-(methylthio)pent-1-en-3-one + O2 -> 4-methylthio-2-oxobutanoic acid + formate in the cytosol. RCR11494 (EC 1.13.11.54), encoded by ADI1.
- D-alanine + H2O + O2 -> H2O2 + NH3 + pyruvate in the compartment p. RCR14416 (EC 1.4.3.3), encoded by DAO.

Genes: IL4I1, TAT, MAT2A, MAT2B, MAT1A, BPNT1, BPNT2, CTH, TXNRD2, TXNRD1, ATG9B, TXNRD3, SUOX, APIP, ENOPH1, ADI1, GOT1, GOT2, MDH1, MDH1B, MDH2, HNMT, SARDH, DMGDH, AHCY, AHCYL1, AHCYL2, CBS, MTR, MRI1, LDHB, LDHC, UEVLD, LDHAL6B, LDHAL6A, DAO